Reactions with no subsystem in Pseudomonas putida KT2440
Subsystem of iJN1463_JS (janisshin/putidaBMCA), a genome-scale metabolic model of Pseudomonas putida KT2440. It holds 7 reactions and 5 genes.

1. EC 2.6.1.85
   Chorismate + L-Glutamine => 4-amino-4-deoxychorismate + L-Glutamate  (cytosol)
   Genes: papA

2. EC 5.4.99.67
   4-amino-4-deoxychorismate => 4-amino-4-deoxyprephenate  (cytosol)
   Genes: papB

3. EC 1.3.1.121
   4-amino-4-deoxyprephenate + NAD+ => 3-(4-aminophenyl)pyruvate + CO2 + NADH + H+  (cytosol)
   Genes: papC

4. EC 2.6.1.
   4-L-aminophenylalanine + 2-Oxoglutarate <=> 3-(4-aminophenyl)pyruvate + L-Glutamate  (cytosol)

5. EC 4.3.1.24/4.3.1.25
   4-L-aminophenylalanine + H+ => 4-aminocinnamic acid + Ammonium  (cytosol)
   Genes: Rg-PAL

6. EC 4.3.1.24/4.3.1.25
   L-Phenylalanine => cinnamic acid + Ammonium  (cytosol)

7. 2.6.1.57 Y
   L-Tyrosine => 4-hydroxycinnamate + Ammonium  (cytosol)
   Genes: PP_4692